One subsystem of Listeria_monocytogenes_SLCC_7179 (opencobra/cobratoolbox), a genome-scale metabolic model of Listeria monocytogenes: 11 reactions and 6 genes.

1. dCMP deaminase, EC 3.5.4.12
   H2O + H+ + dCMP <=> Ammonium + dUMP  (cytosol)
   Genes: 879090.7.peg.1458

2. 5'-nucleotidase (dUMP), EC 3.1.3.5, 3.1.3.89
   H2O + dUMP => phosphate + Deoxyuridine  (cytosol)
   Genes: 879090.7.peg.301 or 879090.7.peg.131

3. dUTP diphosphatase, EC 3.6.1.-, 3.6.1.23, 3.6.1.9
   H2O + dUTP => H+ + Diphosphate + dUMP  (cytosol)
   Genes: 879090.7.peg.1668

4. 5'-nucleotidase (UMP), EC 3.1.3.5
   H2O + UMP => phosphate + Uridine  (cytosol)
   Genes: 879090.7.peg.301 or 879090.7.peg.131

5. pyrimidine-nucleoside phosphorylase (uracil), EC 2.4.2.2, 2.4.2.3
   phosphate + Uridine <=> uracil + alpha-D-Ribose 1-phosphate  (cytosol)
   Genes: 879090.7.peg.1970

6. pyrimidine nucleoside phosphorylase cytosine
   cytosine + alpha-D-Ribose 1-phosphate <=> phosphate + Cytidine  (cytosol)
   Genes: 879090.7.peg.1970

7. cytidine deaminase, EC 3.5.4.5
   H2O + H+ + Cytidine => Ammonium + Uridine  (cytosol)
   Genes: 879090.7.peg.1437

8. 5'-nucleotidase (dCMP), EC 3.1.3.5, 3.1.3.89
   H2O + dCMP => phosphate + Deoxycytidine  (cytosol)
   Genes: 879090.7.peg.301 or 879090.7.peg.131

9. deoxycytidine deaminase, EC 3.5.4.5
   H2O + H+ + Deoxycytidine => Ammonium + Deoxyuridine  (cytosol)
   Genes: 879090.7.peg.1437

10. 5'-nucleotidase (CMP), EC 3.1.3.5, 3.1.3.91
   H2O + CMP => phosphate + Cytidine  (cytosol)
   Genes: 879090.7.peg.301 or 879090.7.peg.131

11. 5'-nucleotidase (dTMP), EC 3.1.3.35, 3.1.3.5, 3.1.3.89
   H2O + dTMP => phosphate + Thymidine  (cytosol)
   Genes: 879090.7.peg.301 or 879090.7.peg.131

Genes: 879090.7.peg.1437, 879090.7.peg.1458, 879090.7.peg.1668, 879090.7.peg.301, 879090.7.peg.131, 879090.7.peg.1970

Subsystem: Pyrimidine catabolism